One subsystem of Path2Models BMID000000140332, a genome-scale metabolic model of Rhodopseudomonas palustris (strain BisB5): 4 reactions and 2 genes.
The model assigns no subsystems; reactions are grouped by the KEGG pathway of their KEGG reaction, so a group may be only a fragment of its pathway. Arrows are two-way because the pipeline did not curate directions.

1. protein N6-(octanoyl)lysine:sulfur sulfurtransferase, EC 2.8.1.8
   2 5'-deoxyadenosine + 2 L-methionine zwitterion + a [lipoyl-carrier protein] N6-lipoyl-L-lysine <-> 2 S-adenosyl-L-methionine + Protein N6-(octanoyl)lysine + 2 a sulfur acceptor  (intracellular)
   Genes: RPD_2584

2. octanoyl-[acp]:protein N6-octanoyltransferase, EC 2.3.1.181
   apoprotein + octanoyl-[acyl-carrier protein] <-> Protein N6-(octanoyl)lysine + holo-[acyl-carrier protein]  (intracellular)
   Genes: RPD_3083

3. lipoyl-[acp]:protein N6-lipoyltransferase, EC 2.3.1.181
   holo-[acyl-carrier protein] + a [lipoyl-carrier protein] N6-lipoyl-L-lysine <-> Lipoyl-[acp] + apoprotein  (intracellular)
   Genes: RPD_3083

4. octanoyl-[acp]:sulfur sulfurtransferase, EC 2.8.1.8
   2 5'-deoxyadenosine + 2 L-methionine zwitterion + Lipoyl-[acp] <-> 2 S-adenosyl-L-methionine + 2 a sulfur acceptor + octanoyl-[acyl-carrier protein]  (intracellular)
   Genes: RPD_2584

Genes: RPD_2584, RPD_3083

Subsystem: Lipoic acid metabolism